Terpenoid backbone biosynthesis in [Acidaminococcus] sp. CAG:917 (metagenomic species pangenome msp_1286)
Subsystem of Gut microbiome atlas model msp_1286, a genome-scale metabolic model of [Acidaminococcus] sp. CAG:917 (metagenomic species pangenome msp_1286). It holds 15 reactions.
The model file names no subsystems; reactions are grouped by the subsystem or pathway that their identifiers have in BiGG, VMH, KEGG or MetaCyc, so a group may be only a fragment of its pathway.

reaction | equation | compartment | EC | gene rule | PMID
rxn01500: (R)-Mevalonate:NAD+ oxidoreductase (CoA-acetylating) | 2 NAD + CoA + Mevalonic acid <-> 2 NADH + 2 H+ + HMG-CoA | cytosol | 1.1.1.88 | - | -
rxn02322: ATP:(R)-5-phosphomevalonate phosphotransferase | ATP + 5-phosphomevalonate <-> ADP + 5-diphosphomevalonate | cytosol | 2.7.4.2 | - | -
rxn00829: ATP:(R)-5-diphosphomevalonate carboxy-lyase (dehydrating) | ATP + 5-diphosphomevalonate -> ADP + Phosphate + CO2 + Isopentenyldiphosphate | cytosol | 4.1.1.33 | - | -
rxn00830: Isopentenyl-diphosphate delta3-delta2-isomerase | Isopentenyldiphosphate <-> DMAPP | cytosol | 5.3.3.2 | - | -
rxn01213: Dimethylallyl-diphosphate:isopentenyl-diphosphate | Isopentenyldiphosphate + DMAPP -> PPi + Geranyldiphosphate | cytosol | 2.5.1.1, 2.5.1.10, 2.5.1.29 | - | -
rxn01466: Geranyl-diphosphate:isopentenyl-diphosphate geranyltrans-transferase | Isopentenyldiphosphate + Geranyldiphosphate -> PPi + Farnesyldiphosphate | cytosol | 2.5.1.1, 2.5.1.10, 2.5.1.29 | - | -
rxn01486: trans,trans-Farnesyl-diphosphate:isopentenyl-diphosphate | Isopentenyldiphosphate + Farnesyldiphosphate -> PPi + Geranylgeranyl diphosphate | cytosol | 2.5.1.29 | - | -
rxn13477: Hexaprenyl-pyrophosphate-synthase | 3 Isopentenyldiphosphate + Farnesyldiphosphate -> 3 PPi + all-trans-Hexaprenyl diphosphate | cytosol | 2.5.1.83 | - | -
rxn03907: CTP: 2-C-Methyl-D-erythritol 4-phosphate cytidylyltransferase | CTP + 2-C-methyl-D-erythritol4-phosphate <-> PPi + 4--cytidine5-diphospho-2-C-methyl-D-erythritol | cytosol | 2.7.7.60 | - | -
rxn03908: ATP: 4-(Cytidine 5'-diphospho)-2-C-methyl-D-erythritol | ATP + 4--cytidine5-diphospho-2-C-methyl-D-erythritol <-> ADP + 2-phospho-4--cytidine5-diphospho-2-C-methyl-D-erythritol | cytosol | 2.7.1.148 | - | -
rxn03910: 2-Phospho-4-(cytidine 5'-diphospho)-2-C-methyl-D-erythritol | CMP + 2-C-methyl-D-erythritol2-4-cyclodiphosphate -> 2-phospho-4--cytidine5-diphospho-2-C-methyl-D-erythritol | cytosol | 4.6.1.12 | - | -
rxn03958: 1-Deoxy-D-xylulose-5-phosphate isomeroreductase | NADP + 2-C-methyl-D-erythritol4-phosphate <-> NADPH + H+ + 1-deoxy-D-xylulose5-phosphate | cytosol | 1.1.1.267 | - | -
rxn14070: (E)-4-hydroxy-3-methylbut-2-en-1-yl-diphosphate:oxidized ferredoxinoxidoreductase (hydrating) | 2-C-methyl-D-erythritol2-4-cyclodiphosphate + 2 Reducedferredoxin <-> H2O + 1-Hydroxy-2-methyl-2-butenyl 4-diphosphate + 2 Oxidizedferredoxin | cytosol | 1.17.7.1 | - | -
rxn04113: isopentenyl-diphosphate:NAD(P)+ oxidoreductase | NADPH + H+ + 1-Hydroxy-2-methyl-2-butenyl 4-diphosphate -> H2O + NADP + Isopentenyldiphosphate | cytosol | 1.17.1.2 | - | -
rxn08352: 1-hydroxy-2-methyl-2-(E)-butenyl 4-diphosphate reductase (dmpp) | NADH + H+ + 1-Hydroxy-2-methyl-2-butenyl 4-diphosphate -> H2O + NAD + DMAPP | cytosol | 1.17.1.2 | - | -